One subsystem of halo_metacyc_kegg (Halo-GEM), a genome-scale metabolic model of an organism that the file does not name: 4 reactions and 4 genes.

1. 3-hydroxyanthranilate 3,4-dioxygenase, EC 1.13.11.6
   3-hydroxyanthranilate + oxygen => 2-amino-3-carboxymuconate-6-semialdehyde + H+  (system)
   Genes: TD01GL000439

2. 2-amino-3-carboxymuconate 6-semialdehyde decarboxylase;2-amino 3-carboxymuconate 6-semialdehyde decarboxylase;aminocarboxymuconate-semialdehyde decarboxylase;2-amino-3-carboxymuconate-6-semialdehyde decarboxylase, EC 4.1.1.45
   2-amino-3-carboxymuconate-6-semialdehyde + 2 H+ => (2Z,4E)-2-amino-6-oxohexa-2,4-dienoate + CO2  (system)
   Genes: TD01GL000440

3. 2-aminomuconic 6-semialdehyde dehydrogenase;2-aminomuconate semialdehyde dehydrogenase;2-aminomucoate semialdehyde dehydrogenase;2-aminomuconate 6-semialdehyde dehydrogenase;2-aminomuconate-semialdehyde dehydrogenase, EC 1.2.1.32
   (2Z,4E)-2-amino-6-oxohexa-2,4-dienoate + NAD+ + H2O => (2Z,4E)-2-aminomuconate + NADH + 2 H+  (system)
   Genes: TD01GL000433

4. 2-oxo-3-hexenedioate decarboxylase, EC 4.1.1.77
   (3E)-2-oxohex-3-enedioate + H+ => CO2 + (2Z)-2-hydroxypenta-2,4-dienoate  (system)
   Genes: TD01GL000437

Genes: TD01GL000440, TD01GL000433, TD01GL000439, TD01GL000437

Subsystem: 2-nitrobenzoate degradation I